One subsystem of AGORA2 Helicobacter pylori R055a, a genome-scale metabolic model of Helicobacter pylori R055a, version 2.01: 8 reactions and 5 genes.
Reactions are grouped by the subsystem they have in other AGORA2 strains.

reaction | equation | compartment | EC | gene rule | PMID
(5-Glutamyl)-peptide:amino-acid 5-glutamyltransferase | L-3-Cyanoalanine + L-glutamate + H+ <=> gamma-Glutamyl-beta-cyanoalanine + H2O | cytoplasm | 2.3.2.2 | OUQ_RS08440 | -
(5-Glutamyl)-peptide:amino-acid 5-glutamyltransferase | L-3-Cyanoalanine + L-glutamate + 2 H+ => gamma-Glutamyl-3-aminopropiononitrile + CO2 + H2O | cytoplasm | 2.3.2.2 | OUQ_RS08440 | -
Alanyl Aminopeptidase (Cys-Gly) | L-cysteinylglycine + H2O => L-cysteine + Glycine | cytoplasm | 3.4.11.1, 3.4.11.2, 3.4.11.23, 3.4.13.-, 3.4.13.18 | OUQ_RS09560 or OUQ_RS06455 | -
Gamma-Glutamylcysteine Synthetase | ATP + L-cysteine + L-glutamate => ADP + gamma-L-Glutamyl-L-cysteine + H+ + phosphate | cytoplasm | 6.3.2.2 | - | -
Glutathione Synthetase | ATP + gamma-L-Glutamyl-L-cysteine + Glycine => ADP + Reduced glutathione + H+ + phosphate | cytoplasm | 6.3.2.3 | - | -
Glutathione:poly(4-glutamyl-cysteinyl)glycine 4-glutamylcysteinyltransferase | (gamma-Glutamylcysteine)n-glycine + Reduced glutathione <=> [Glu(-Cys)]n+1-Gly + Glycine | cytoplasm | - | WP_001254587.1 | -
Gamma-glutamyltransferase | L-cysteinylglycine + L-glutamate => Reduced glutathione + H2O | cytoplasm | 2.3.2.2 | OUQ_RS08440 | -
trypanothione:hydroperoxide oxidoreductase | N1,N8-Bis(glutathionyl)spermidine + Hydroperoxide <=> H2O + ROH + Trypanothione disulfide | cytoplasm | - | WP_000412967.1 | -

Genes: OUQ_RS08440, OUQ_RS09560, OUQ_RS06455, WP_001254587.1, WP_000412967.1

Subsystem: Glutathione metabolism